NAD metabolism in Escherichia coli EC4421
Subsystem of AGORA2 Escherichia coli EC4421, a genome-scale metabolic model of Escherichia coli EC4421, version 2.01. It holds 20 reactions and 26 genes.

- L-aspartate + H2O + O2 → Hydrogen peroxide + Ammonium + Oxaloacetate in the cytosol. L-aspartate oxidase (EC 1.4.3.16), encoded by ECEC4421_RS09560 or WP_001094279.1.
- L-aspartate + Fumarate → H+ + Iminoaspartate + Succinate in the cytosol. L-aspartate oxidase (EC 1.4.3.16), no gene assigned.
- Dihydroxyacetone phosphate + Iminoaspartate → 2 H2O + phosphate + quinolinate(2-) in the cytosol. quinolinate synthase (EC 4.1.99.-), encoded by 1005527.3.774.peg.
- 2 H+ + 5-Phospho-alpha-D-ribose 1-diphosphate + quinolinate(2-) → CO2 + Nicotinate D-ribonucleotide + Diphosphate in the cytosol. Nicotinate-Nucleotide Diphosphorylase (Carboxylating) (EC 2.4.2.19), encoded by 1005527.3.88.peg.
- ATP + H+ + Nicotinate D-ribonucleotide → Deamino-NAD+ + Diphosphate in the cytosol. Nicotinate-Nucleotide Adenylyltransferase (EC 2.7.7.1, 2.7.7.18), encoded by 1005527.3.665.peg.
- ATP + Deamino-NAD+ + Ammonium → AMP + H+ + NAD+ + Diphosphate in the cytosol. NAD synthase (nh3) (EC 6.3.1.5, 6.3.5.1), encoded by 1005527.3.2190.peg.
- ATP + Deamino-NAD+ + L-glutamine + H2O → AMP + L-glutamate + H+ + NAD+ + Diphosphate in the cytosol. NAD Synthase (Glutamine-Hydrolysing) (EC 6.3.5.1), encoded by WP_000970087.1.
- 5,6-Dimethylbenzimidazole + Nicotinate D-ribonucleotide → N1-(5-Phospho-alpha-D-ribosyl)-5,6-dimethylbenzimidazole + H+ + Nicotinate in the cytosol. Nicotinate-nucleotide dimethylbenzimidazole phosphoribosyltransferase (EC 2.4.2.21), encoded by WP_001193830.1 or ECEC4421_RS12665.
- H+ + Nicotinate + 5-Phospho-alpha-D-ribose 1-diphosphate → Nicotinate D-ribonucleotide + Diphosphate in the cytosol. NAPRTase (EC 2.4.2.11), encoded by ECEC4421_RS19905 or WP_001301736.1.
- H2O + Nicotinate D-ribonucleotide → Nicotinate D-ribonucleoside + phosphate in the cytosol. Nicotinate D-Ribonucleotide Phosphohydrolase (EC 3.1.3.-, 3.1.3.5), encoded by ECEC4421_RS22295.
- H+ + Nicotinate + alpha-D-Ribose 1-phosphate ⇌ Nicotinate D-ribonucleoside + phosphate in the cytosol. nucleotide phosphatase (EC 2.4.2.1), encoded by ECEC4421_RS00640 or WP_000224877.1.
- L-aspartate + O2 → Hydrogen peroxide + H+ + Iminoaspartate in the cytosol. L-aspartate oxidase (EC 1.4.3.16), encoded by 1005527.3.3192.peg.
- ATP + NAD+ → ADP + H+ + NADP+ in the cytosol. NAD Kinase (EC 2.7.1.23), encoded by ECEC4421_RS09390.
- dTTP + NAD+ → dTDP + H+ + NADP+ in the cytosol. NAD kinase (dTTP) (EC 2.7.1.23), encoded by ECEC4421_RS09390.
- H2O + NADP+ → NAD+ + phosphate in the cytosol. NADP phosphatase (EC 3.1.3.-, 3.1.3.1, 3.1.3.2), encoded by WP_001302045.1.
- ATP + H+ + NMN → NAD+ + Diphosphate in the cytosol. nicotinamide-nucleotide adenylyltransferase (EC 2.7.7.1, 2.7.7.18), encoded by ECEC4421_RS00615 or ECEC4421_RS21570.
- ADP + H+ + NMN → ATP + N-Ribosylnicotinamide in the cytosol. NMN phosphatase (EC 3.1.3.2), encoded by ECEC4421_RS00615 or ECEC4421_RS24750.
- phosphate + N-Ribosylnicotinamide ⇌ H+ + Nicotinamide + alpha-D-Ribose 1-phosphate in the cytosol. Purine-Nucleoside Phosphorylase (EC 2.4.2.-, 2.4.2.1), encoded by ECEC4421_RS00640 or WP_000224877.1.
- H2O + Nicotinamide → Nicotinate + Ammonium in the cytosol. nicotinamidase (EC 3.5.1.19), encoded by ECEC4421_RS13955.
- NAD+ + NADPH ⇌ NADH + NADP+ in the cytosol. NAD(P) transhydrogenase (B-specific) (EC 1.6.1.1), encoded by (ECEC4421_RS02620 or WP_001120807.1) or ECEC4421_RS14770 or (ECEC4421_RS14775 or WP_000014036.1).

Genes: ECEC4421_RS09560, WP_001094279.1, 1005527.3.3192.peg, ECEC4421_RS09390, WP_001302045.1, 1005527.3.2190.peg, WP_000970087.1, ECEC4421_RS19905, WP_001301736.1, ECEC4421_RS00615, ECEC4421_RS21570, ECEC4421_RS24750, ECEC4421_RS13955, 1005527.3.665.peg, WP_001193830.1, ECEC4421_RS12665, 1005527.3.88.peg, ECEC4421_RS00640, WP_000224877.1, ECEC4421_RS22295, 1005527.3.774.peg, ECEC4421_RS02620, WP_001120807.1, ECEC4421_RS14770, ECEC4421_RS14775, WP_000014036.1